Cardiolipin Biosynthesis CL(a-13:0/i-15:0/18:2(9Z,11Z)/25:0) (SMP0506946, PW533094)

Organism: Mus musculus
Category: Metabolite Pathway / Metabolic
Propagated by homology from PW406468

Summary
Cardiolipin (CL) is an important component of the inner mitochondrial membrane where it constitutes about 20% of the total lipid composition. It is essential for the optimal function of numerous enzymes that are involved in mitochondrial energy metabolism (Wikipedia). Cardiolipin biosynthesis occurs mainly in the mitochondria, but there also exists an alternative synthesis route for CDP-diacylglycerol that takes place in the endoplasmic reticulum. This second route may supplement this pathway. All membrane-localized enzymes are coloured dark green in the image. First, dihydroxyacetone phosphate (or glycerone phosphate) from glycolysis is used by the cytosolic enzyme glycerol-3-phosphate dehydrogenase [NAD(+)] to synthesize sn-glycerol 3-phosphate. Second, the mitochondrial outer membrane enzyme glycerol-3-phosphate acyltransferase esterifies an acyl-group to the sn-1 position of sn-glycerol 3-phosphate to form 1-acyl-sn-glycerol 3-phosphate (lysophosphatidic acid or LPA). Third, the enzyme 1-acyl-sn-glycerol-3-phosphate acyltransferase converts LPA into phosphatidic acid (PA or 1,2-diacyl-sn-glycerol 3-phosphate) by esterifying an acyl-group to the sn-2 position of the glycerol backbone. PA is then transferred to the inner mitochondrial membrane to continue cardiolipin synthesis. Fourth, magnesium-dependent phosphatidate cytidylyltransferase catalyzes the conversion of PA into CDP-diacylglycerol. Fifth, CDP-diacylglycerol--glycerol-3-phosphate 3-phosphatidyltransferase synthesizes phosphatidylglycerophosphate (PGP). Sixth, phosphatidylglycerophosphatase and protein-tyrosine phosphatase dephosphorylates PGP to form phosphatidylglycerol (PG). Last, cardiolipin synthase catalyzes the synthesis of cardiolipin by transferring a phosphatidyl group from a second CDP-diacylglycerol to PG. It requires a divalent metal cation cofactor.

Reactions among these elements
1. Dihydroxyacetone phosphate + NADH => Glycerol 3-phosphate + NAD; catalyst: Glycerol-3-phosphate dehydrogenase [NAD(+)], cytoplasmic (Gpd1)
2. Anteisotridecanoyl-CoA + Glycerol 3-phosphate => Coenzyme A + LysoPA(a-13:0/0:0); catalyst: Glycerol-3-phosphate acyltransferase
3. LysoPA(a-13:0/0:0) + Isopentadecanoyl-CoA => PA(a-13:0/i-15:0) + Coenzyme A; catalyst: 1-Acyl-sn-glycerol-3-phosphate acyltransferase epsilon
4. Cytidine triphosphate + PA(a-13:0/i-15:0) => Pyrophosphate + CDP-DG(a-13:0/i-15:0); catalyst: Phosphatidate cytidylyltransferase 2
5. CDP-DG(a-13:0/i-15:0) + Glycerol 3-phosphate => PGP(a-13:0/i-15:0) + Cytidine monophosphate; catalyst: CDP-diacylglycerol--glycerol-3-phosphate 3-phosphatidyltransferase, mitochondrial

Proteins
Glycerol-3-phosphate dehydrogenase [NAD(+)], cytoplasmic (Gpd1, P13707); Glycerol-3-phosphate dehydrogenase [NAD(+)], cytoplasmic (Gpd1, Q5DTS5); 1-Acyl-sn-glycerol-3-phosphate acyltransferase epsilon (Agpat5, Q9D1E8); 1-acyl-sn-glycerol-3-phosphate acyltransferase epsilon (Agpat5, Q8CGN6); Phosphatidate cytidylyltransferase 2 (Cds2, Q99L43); Phosphatidate cytidylyltransferase 2 (Cds2, Q6NSU1); CDP-diacylglycerol--glycerol-3-phosphate 3-phosphatidyltransferase, mitochondrial (Pgs1, Q8BHF7); CDP-diacylglycerol--glycerol-3-phosphate 3-phosphatidyltransferase, mitochondrial (Pgs1, Q8R4R7); Phosphatidylglycerophosphatase and protein-tyrosine phosphatase 1 (Ptpmt1, Q66GT5); Phosphatidylglycerophosphatase and protein-tyrosine phosphatase 1 (Ptpmt1, Q9D622); Glycerol-3-phosphate acyltransferase; Cardiolipin synthase

Genes in the diagram
Gpam, Crls1

Metabolites
Anteisotridecanoyl-CoA; CDP-DG(a-13:0/i-15:0); Coenzyme A; Cytidine monophosphate; Cytidine triphosphate; Dihydroxyacetone phosphate; Glycerol 3-phosphate; Hydrogen Ion; Isopentadecanoyl-CoA; LysoPA(a-13:0/0:0); NAD; NADH; PA(a-13:0/i-15:0); PG(16:0/16:0); PGP(a-13:0/i-15:0); Phosphate; Pyrophosphate; Water

References
PMID 3027100, PMID 3755721, PMID 3015943, PMID 1721057, PMID 16682971, PMID 16141072